AGORA2 Blautia nov ERR2230061: Urea cycle
Organism: Blautia nov ERR2230061
8 reactions and 10 genes.

1. N-acetylglutamate synthase (ACGS), EC 2.3.1.1
   Acetyl-CoA + L-glutamate -> N-acetyl-L-glutamate(2-) + Coenzyme A + proton  (cytosol)
   Genes: ERR2230061.contigs.RAST.CDS.4026
   MetaNetX MNXR30582

2. Acetylornithine deacetylase, reversible (ACODAr), EC 3.5.1.14, 3.5.1.16
   N(2)-acetyl-L-ornithine + Water <-> Acetate + Ornithine  (cytosol)
   Genes: ERR2230061.contigs.RAST.CDS.1288 or ERR2230061.contigs.RAST.CDS.2384 or ERR2230061.contigs.RAST.CDS.659
   MetaNetX MNXR30607

3. ornithine carbamoyltransferase (OCBT), EC 2.1.3.3
   Carbamoyl phosphate + Ornithine <-> L-citrulline + proton + hydrogenphosphate  (cytosol)
   Genes: ERR2230061.contigs.RAST.CDS.2529 or ERR2230061.contigs.RAST.CDS.660
   MetaNetX MNXR51003

4. Ornithine Decarboxylase (ORNDC), EC 4.1.1.17
   proton + Ornithine -> Carbon dioxide + Putrescine  (cytosol)
   Genes: ERR2230061.contigs.RAST.CDS.3849
   Rhea 22967; KEGG R00670; MetaNetX MNXR102209

5. Spermidine Synthase (SPMS), EC 2.5.1.16
   S-Adenosylmethioninamine + Putrescine -> 5-Methylthioadenosine + proton + Spermidine  (cytosol)
   Genes: ERR2230061.contigs.RAST.CDS.3645
   KEGG R01920; MetaNetX MNXR95860

6. N-acetyl-g-glutamyl-phosphate reductase (AGPR), EC 1.2.1.38
   2-acetamido-5-oxopentanoate + Nicotinamide adenine dinucleotide phosphate + hydrogenphosphate <-> N-acetyl-L-gamma-glutamyl phosphate(3-) + proton + Nicotinamide adenine dinucleotide phosphate - reduced  (cytosol)
   Genes: ERR2230061.contigs.RAST.CDS.4025
   MetaNetX MNXR571

7. Arginase (ARGN), EC 3.5.3.1
   L-arginine + Water -> Ornithine + Urea  (cytosol)
   Genes: ERR2230061.contigs.RAST.CDS.966
   Rhea 20572; KEGG R00551; MetaNetX MNXR95945

8. L-Glutamate 5-Semialdehyde Dehydratase (Spontaneous) (G5SADs)
   L-Glutamate 5-semialdehyde -> 1-Pyrroline-5-carboxylate + Water + proton  (cytosol)
   Rhea 28237; KEGG R03314; MetaNetX MNXR99897

Genes: ERR2230061.contigs.RAST.CDS.4026, ERR2230061.contigs.RAST.CDS.1288, ERR2230061.contigs.RAST.CDS.2384, ERR2230061.contigs.RAST.CDS.659, ERR2230061.contigs.RAST.CDS.4025, ERR2230061.contigs.RAST.CDS.966, ERR2230061.contigs.RAST.CDS.2529, ERR2230061.contigs.RAST.CDS.660, ERR2230061.contigs.RAST.CDS.3849, ERR2230061.contigs.RAST.CDS.3645